Oribacterium_2 (cgj-tang/MAMBO_MCMC_run): Glycine, serine and threonine metabolism
Organism: an organism or community that the file does not name
16 reactions and 21 genes.
The model file names no subsystems; reactions are grouped by the subsystem or pathway that their identifiers have in BiGG, VMH, KEGG or MetaCyc, so a group may be only a fragment of its pathway.

1. L-Homoserine:NADP+ oxidoreductase (rxn01302_c0), EC 1.1.1.3
   NADP + L-Homoserine <-> NADPH + H+ + L-Aspartate4-semialdehyde  (cytosol_0)
   Genes: kb|g.2629.peg.666

2. L-Homoserine:NAD+ oxidoreductase (rxn01301_c0), EC 1.1.1.3
   NAD + L-Homoserine <-> NADH + H+ + L-Aspartate4-semialdehyde  (cytosol_0)
   Genes: kb|g.2629.peg.666

3. O-Phospho-L-homoserine phospho-lyase (adding water) (rxn01069_c0), EC 4.2.3.1, 4.2.99.2
   H2O + O-Phospho-L-homoserine -> Phosphate + H+ + L-Threonine  (cytosol_0)
   Genes: kb|g.2629.peg.2405

4. L-Threonine acetaldehyde-lyase (rxn00541_c0), EC 4.1.2.5
   L-Threonine <-> Glycine + Acetaldehyde  (cytosol_0)
   Genes: kb|g.2629.peg.1931

5. glycine:lipoylprotein oxidoreductase (decarboxylating and (rxn06377_c0), EC 1.4.4.2
   Glycine + H+ + Lipoylprotein -> CO2 + S-Aminomethyldihydrolipoylprotein  (cytosol_0)
   Genes: (kb|g.2629.peg.463) or (kb|g.2629.peg.356)

6. S-aminomethyldihydrolipoylprotein:(6S)-tetrahydrofolate (rxn06600_c0), EC 2.1.2.10
   Tetrahydrofolate + S-Aminomethyldihydrolipoylprotein -> NH3 + 5-10-Methylenetetrahydrofolate + Dihydrolipolprotein  (cytosol_0)
   Genes: (kb|g.2629.peg.102) and (kb|g.2629.peg.239)

7. 5,10-Methylenetetrahydrofolate:glycine hydroxymethyltransferase (rxn00692_c0), EC 2.1.2.1
   H2O + Glycine + 5-10-Methylenetetrahydrofolate <-> L-Serine + Tetrahydrofolate  (cytosol_0)
   Genes: kb|g.2629.peg.1510

8. L-Serine hydro-lyase (adding indoleglycerol-phosphate) (rxn01964_c0), EC 4.2.1.20
   L-Serine + Indoleglycerol phosphate -> H2O + L-Tryptophan + Glyceraldehyde3-phosphate  (cytosol_0)
   Genes: (kb|g.2629.peg.1916) and (kb|g.2629.peg.1333)

9. L-serine ammonia-lyase (rxn00165_c0), EC 4.2.1.13, 4.3.1.17, 4.3.1.19
   L-Serine -> NH3 + Pyruvate  (cytosol_0)
   Genes: (kb|g.2629.peg.1230) and (kb|g.2629.peg.1256)

10. dihydrolipoylprotein:NAD+ oxidoreductase (rxn06493_c0), EC 1.8.1.4
   NAD + Dihydrolipolprotein <-> NADH + H+ + Lipoylprotein  (cytosol_0)
   Genes: (kb|g.2629.peg.719) or ((kb|g.2629.peg.102) and (kb|g.2629.peg.463) and (kb|g.2629.peg.356)) or ((kb|g.2629.peg.102) and unknown gene)

11. L-threonine ammonia-lyase (rxn00737_c0), EC 4.3.1.19
   L-Threonine -> NH3 + 2-Oxobutyrate  (cytosol_0)
   Genes: (kb|g.2629.peg.590) or (kb|g.2629.peg.1068)

12. 3-Phosphoserine:2-oxoglutarate aminotransferase (rxn02914_c0), EC 2.6.1.52
   2-Oxoglutarate + phosphoserine <-> L-Glutamate + 3-Phosphonooxypyruvate  (cytosol_0)
   Genes: kb|g.2629.peg.968

13. 3-Phospho-D-glycerate:NAD+ 2-oxidoreductase (rxn01101_c0), EC 1.1.1.95
   NAD + 3-Phosphoglycerate <-> NADH + H+ + 3-Phosphonooxypyruvate  (cytosol_0)
   Genes: (kb|g.2629.peg.565) or (kb|g.2629.peg.1316)

14. ATP:L-aspartate 4-phosphotransferase (rxn00337_c0), EC 2.7.2.4
   ATP + L-Aspartate + H+ <-> ADP + 4-Phospho-L-aspartate  (cytosol_0)
   Genes: kb|g.2629.peg.273

15. L-Aspartate-4-semialdehyde:NADP+ oxidoreductase (phosphorylating) (rxn01643_c0), EC 1.2.1.11
   NADPH + 4-Phospho-L-aspartate -> NADP + Phosphate + L-Aspartate4-semialdehyde  (cytosol_0)
   Genes: kb|g.2629.peg.217

16. ATP:(R)-glycerate 3-phosphotransferase (rxn01102_c0), EC 2.7.1.31
   ATP + Glycerate <-> ADP + 3-Phosphoglycerate  (cytosol_0)
   Genes: kb|g.2629.peg.2169